One subsystem of blankName (saracardoso/Metabolic_Models), a genome-scale metabolic model of Homo sapiens: 21 reactions and 474 genes.

1. MAR08643, EC 3.1.1.1, 3.1.1.84, 3.1.1.56
   cocaine + H2O => benzoate + ecgonine-methyl ester + H+  (cytosol)
   Genes: CES5A or CES3 or CES2 or CES1 Closed in the default model.

2. MAR08645, EC 3.1.1.84
   cocaine + H2O => benzoate + ecgonine-methyl ester + H+  (endoplasmic reticulum)
   Genes: CES2

3. MAR09465, EC 3.2.1.10
   H2O + isomaltose => 2 glucose  (extracellular)
   Genes: SI
   Evidence: PMID 17194452 Closed in the default model.

4. MAR09474, EC 2.1.1.6
   hippurate + SAM => H+ + O-methylhippurate + SAH  (cytosol)
   Genes: COMT or LRRC51 or TOMT
   Evidence: PMID 4436409 Closed in the default model.

5. MAR09483, EC 3.4.21.59
   2 H2O + kinetensin => kinetensin 1-3 + kinetensin 4-8 + leucine  (extracellular)
   Genes: TPSD1 or TPSAB1 or TPSB2
   Evidence: PMID 1800960 Closed in the default model.

6. MAR09801, EC 2.7.1.81
   GTP + L-hydroxylysine <=> GDP + 5-Phosphonooxy-L-lysine  (cytosol)
   Genes: HYKK

7. MAR09807, EC 4.2.3.134
   H2O + 5-Phosphonooxy-L-lysine => 2-aminoadipate 6-semialdehyde + H+ + NH3 + Pi  (cytosol)
   Genes: PHYKPL

8. MAR09556, EC 3.2.1.23
   H2O + lactose-6-phosphate => lactose + Pi  (extracellular)
   Genes: LCT and GLB1L and GLB1 and TMPPE
   Evidence: PMID 3109378 Closed in the default model.

9. MAR09561
   H2O + retinyl palmitate => H+ + palmitate + retinol  (extracellular)
   Genes: CLPS
   Evidence: PMID 10769148, 8017323

10. MAR09571, EC 2.3.2.2
   gamma-glutamyl-beta-cyanoalanine + H2O => glutamate + H+ + L-3-cyanoalanine  (extracellular)
   Genes: GGT5 or GGT1 or GGTLC2 or GGT7 or GGT2P or GGT6 or GGTLC3
   Evidence: PMID 1968061 Closed in the default model.

11. MAR09572, EC 2.3.2.2
   glutamate + 2 H+ + L-3-cyanoalanine => CO2 + gamma-glutamyl-3-aminopropiononitrile + H2O  (extracellular)
   Genes: GGT5 or GGT1 or GGTLC2 or GGT7 or GGT2P or GGT6 or GGTLC3
   Evidence: PMID 1968061 Closed in the default model.

12. Formation of Alanylalanine, EC 6.3.2.4
   ATP + 2 D-alanine => ADP + H+ + Pi + D-alanyl-D-alanine  (cytosol)

13. Hydrolysis of Alanylalanine
   H2O + D-alanyl-D-alanine <=> 2 alanine  (cytosol)
   Genes: CNDP2 or CNDP1
   Evidence: PMID 6993048, 4652039, 4919261, 20178671, 12473676

14. MAR09488, EC 2.7.11.19
   2 [phosphorylase B] + 4 ATP => [phosphorylase A] + 4 ADP  (cytosol)
   Genes: (PHKA1 and PHKB and PHKG1) or PHKA2 or CALM2 or PHKG2 or CALM3 or CALM1 Closed in the default model.

15. MAR09489, EC 3.1.3.17
   [phosphorylase A] + 4 H2O => 2 [phosphorylase B] + 4 H+ + 4 Pi  (cytosol) Closed in the default model.

16. MAR09493, EC 2.7.11.18
   MAM00190c + ATP => [myosin light chain]-phosphate + ADP  (cytosol)
   Genes: MYLK or MYLK2 or OBSL1 or MYLK3 or MYLK4 Closed in the default model.

17. MAR09494, EC 3.1.3.53
   [myosin light chain]-phosphate + H2O => MAM00190c + H+ + Pi  (cytosol) Closed in the default model.

18. MAR09516, EC 3.1.3.43
   [pyruvate dehydrogenase (acetyl transferring)]-phosphate + H2O => [pyruvate dehydrogenase (acetyl transferring)] + Pi  (cytosol)
   Genes: PDP1 or PDP2 Closed in the default model.

19. MAR09517, EC 2.7.11.2
   [pyruvate dehydrogenase (acetyl transferring)] + ATP => [pyruvate dehydrogenase (acetyl transferring)]-phosphate + ADP + H+  (cytosol)
   Genes: PDK4 or PDK2 or PDK3 or PDK1 Closed in the default model.

20. MAR09577, EC 2.7.11.1, 2.7.11.8, 2.7.11.9, 2.7.11.10, 2.7.11.11, 2.7.11.12, 2.7.11.13, 2.7.11.17, 2.7.11.21, 2.7.11.22, 2.7.11.24, 2.7.11.25, 2.7.11.30, 2.7.12.1, 2.7.12.2
   [protein] + ATP => ADP + phosphoprotein  (cytosol)
   Genes: (TGFBR1 and TGFBR2) or (IKBKB and CHUK) or (TRPM7 and TRPM6) or (CSNK2A2 and CSNK2A1) or (CDK8 and CDK19) or (RAF1 and BRAF) or CAMKK1 or PRKAR2B or MAP3K14 or MAP3K9 or CDKL3 or MARK4 or CDKL5 or CAMK1G or CDK11A or DYRK4 or MAP4K3 or MAP4K5 or CLK1 or PRKCH or VRK2 or MAP2K3 or DAPK2 or TRIO or MAPK9 or EIF2AK2 or CDK14 or CAMK2B or RIOK2 or CDK17 or WNK1 or HIPK2 or PKN2 or MAP2K4 or SLK or PRKCQ or CDK13 or PRKCZ or ROCK1 or MAST4 or MAPK6 or TESK2 or CSNK2A2 or CAMK2A or MAP4K4 or RPS6KA2 or MYO3B or PRKACA or RPS6KA6 or SPEG or MARK2 or STK10 or MAP3K13 or NUAK1 or MARK3 or MAP2K7 or PAK3 or ARAF or MKNK1 or MOK or STK17B or ULK2 or MAP3K4 or MAST2 or EIF2AK1 or NLK or AURKA or MAPKAPK5 or IRAK3 or MAP3K20 or MAP3K1 or MYO3A or SRPK1 or CDC7 or MAST3 or MKNK2 or MAPK1 or CDKL1 or VRK1 or RPS6KA5 or SGK2 or STK4 or CSNK2A1 or PAK5 or RIOK3 or PIM2 or CDK16 or STK24 or MAPK3 or SGK3 or RIPK2 or STK3 or MAP4K1 or DMPK or VRK3 or AURKC or DYRK1B or AKT2 or PRKD2 or MAST1 or CDK6 or PRKAG2 or LIMK1 or TESK1 or MAPK8 or BMPR1A or MAP3K8 or RPS6KB1 or PRKAR1A or MAP2K6 or MAPK10 or HIPK3 or CAMKK2 or MAK or MAPK14 or STK38 or CILK1 or PRP4K or TTK or CERT1 or CLK4 or CSNK1A1 or PRKAR2A or NEK11 or MAPKAPK3 or ACVR2B or NEK4 or ACVR1 or STK16 or PASK or STK25 or PRKD3 or AAK1 or MARK1 or AKT3 or CDK18 or NEK2 or RPS6KA1 or STK11 or SGK1 or NEK6 or NEK9 or MASTL or ACVR2A or CIT or PKN1 or CDK2 or ACVR1C or RIOK1 or GTF2F1 or STK35 or WNK4 or PRKCG or MAP2K2 or DYRK2 or PKMYT1 or EIF2AK4 or RIPK3 or PRKCSH or STK33 or PAK4 or MAP3K10 or PNCK or LATS1 or PRKAB2 or PRKAA1 or DSTYK or DCLK1 or CSNK1G2 or CDK7 or IRAK2 or CAMK1 or ROCK2 or ERN2 or STK26 or TAOK3 or SRPK2 or MAP3K7 or AMHR2 or CDK4 or ACVR1B or NEK3 or RPS6KC1 or CDK9 or PIM1 or RIPK1 or NEK1 or MAP2K5 or PAK6 or CDK15 or PRKG2 or BMPR1B or BMP2K or CDKL2 or ACVRL1 or MAP3K12 or TSSK4 or ULK3 or PDPK1 or MINK1 or CSNK1D or MAPK4 or HUNK or AKT1 or PLK4 or MAP3K6 or PRKACB or DYRK3 or MAP3K21 or CDC42BPA or CAMK2D or PLK2 or MYLK4 or TLK2 or CASK or TAF1 or PSKH2 or CAMK2G or PAK1 or ATM or CHEK1 or TAOK2 or LATS2 or CSNK1G3 or NEK7 or UHMK1 or CAMK4 or STK32B or PRKCA or LRRK1 or TNIK or TTN or CDK20 or MAPK13 or BUB1B or SMG1 or DYRK1A or PINK1 or PSKH1 or KALRN or PKN3 or BRSK1 or TAOK1 or SIK3 or NEK8 or RPS6KA4 or PRKAA2 or TSSK3 or MAPKAPK2 or HIPK1 or STK36 or NUAK2 or PRKCI or SNRK or PRKCD or STK17A or CDK5 or FASTK or PRKACG or WNK2 or MELK or STK32C or ILK or WEE1 or MAPK7 or PRKCB or PLK1 or CDK12 or DAPK3 or ULK4 or MAP4K2 or PBK or MLKL or MAP2K1 or CSNK1G1 or STK32A or BUB1 or MAP3K2 or SIK2 or CDK1 or DCLK2 or PRKCE or CDC42BPG or EIF2AK3 or TP53RK or MOS or OXSR1 or MAP3K11 or PLK3 or BRSK2 or ATR or RPS6KB2 or CLK2 or ULK1 or RPS6KA3 or TSSK6 or ERN1 or GAK or AURKB or CLK3 or CSNK1A1L or PAK2 or MAP3K15 or MAPK15 or LMTK1 or LIMK2 or CAMK1D or RIPK4 or TBK1 or CHEK2 or PRKX or IRAK1 or PRKD1 or SRPK3 or CDK10 or MAPK11 or PRKG1 or BCR or MAPK12 or PRKAR1B or SBK1 or LRRK2 or STK31 or PIK3R4 or WNK3 or DAPK1 or NEK5 or MAP3K5 or IRAK4 or PIM3 or TLK1 or STK39 or CDC42BPB or MAP3K3 or BMPR2 or WHR1 or CSNK2B or CDKL4 or TSSK2 or STK38L or TSSK1B or CSNK1E or WEE2 or CDK11B or CDK3 or PRKDC or IKBKE Closed in the default model.

21. MAR09578, EC 3.1.3.16
   H2O + phosphoprotein => [protein] + H+ + Pi  (cytosol)
   Genes: (PPP3CA and PPP3R1) or (PPP2R1A and PPP2CA) or (PPP2CB and PPP2R1A and PPP2R2A) or PPP5C or PHLPP2 or CTDP1 or PPP2R3A or PPP2R2C or DUSP13B or DUSP12 or PHLPP1 or SSH1 or PPEF1 or PPM1F or CDKN3 or PPM1A or PPP3CB or DUSP3 or PTPMT1 or DUSP16 or EPM2A or DUSP22 or PPM1G or PPP6C or PPP1R3C or DUSP1 or DUSP4 or PPP3CC or RPAP2 or STYXL1 or DUSP9 or PPP1R1B or ILKAP or DUSP26 or PPP1R1A or PPP2R1B or PPM1B or DUSP5 or DUSP6 or SSH2 or DUSP10 or DUSP11 or CTDSP1 or CTDSPL or DUSP15 or PPP4C or PPP1R3A or PPEF2 or PPP2R2B or DUSP2 or DUSP23 or SSU72 or DUSP19 or PPM1K or DUSP7 or PPM1M or UBLCP1 or DUSP18 or PPP2R3B or PPM1D or PPP1CA or SSH3 or PPM1E or CTDSP2 or PPP1R2 or DUSP8 or PPP1CC or PPP3R2 or DUSP28 or DUSP29 or DUSP21 or STYXL2 or PPP1CB or PGAM5 or DUSP14 Closed in the default model.

Subsystem: Isolated